One subsystem of Automatically generated from KEGG database (eljungqvist/eciGEL), a genome-scale metabolic model of an organism or community that the file does not name: 19 reactions and 9 genes.

- H2O + Cellobiose + 0.377363 prot_AKU26489.1 → 2 D-Glucose in the cytosol. cellobiose glucohydrolase (EC 3.2.1.21, 3.2.1.74), encoded by IB49_08540. Included by getKEGGModelForOrganism (using HMMs)
- D-Glucose + D-Glucose 6-phosphate + 0.00438641 prot_AKU27216.1 → H2O + alpha,alpha'-Trehalose 6-phosphate in the cytosol. alpha,alpha-Trehalose-6-phosphate phosphoglucohydrolase (reversible) (EC 3.2.1.93, 3.2.1.122), encoded by IB49_13340. Included by getKEGGModelForOrganism (using HMMs)
- H2O + alpha,alpha'-Trehalose 6-phosphate + 0.269577 prot_AKU27216.1 → D-Glucose + D-Glucose 6-phosphate in the cytosol. alpha,alpha-Trehalose-6-phosphate phosphoglucohydrolase (EC 3.2.1.93, 3.2.1.122), encoded by IB49_13340. Included by getKEGGModelForOrganism (using HMMs)
- D-Glucose + D-Glucose 6-phosphate + 0.195014 prot_AKU25276.1 → H2O + alpha,alpha'-Trehalose 6-phosphate in the cytosol. alpha,alpha-Trehalose-6-phosphate phosphoglucohydrolase (reversible) (EC 3.2.1.93, 3.2.1.122), encoded by IB49_00695. Included by getKEGGModelForOrganism (using HMMs)
- H2O + alpha,alpha'-Trehalose 6-phosphate + 0.28981 prot_AKU25276.1 → D-Glucose + D-Glucose 6-phosphate in the cytosol. alpha,alpha-Trehalose-6-phosphate phosphoglucohydrolase (EC 3.2.1.93, 3.2.1.122), encoded by IB49_00695. Included by getKEGGModelForOrganism (using HMMs)
- D-Glucose + alpha-D-Glucose + 0.45334 prot_AKU27216.1 → H2O + Isomaltose in the cytosol. Isomaltose 6-alpha-D-glucanohydrolase (reversible) (EC 3.2.1.10), encoded by IB49_13340. Included by getKEGGModelForOrganism (using HMMs)
- H2O + Isomaltose + 0.0604751 prot_AKU27216.1 → D-Glucose + alpha-D-Glucose in the cytosol. Isomaltose 6-alpha-D-glucanohydrolase (EC 3.2.1.10), encoded by IB49_13340. Included by getKEGGModelForOrganism (using HMMs)
- D-Glucose 6-phosphate + 0.307794 prot_AKU26182.1 → D-Fructose 6-phosphate in the cytosol. D-glucose-6-phosphate aldose-ketose-isomerase (EC 5.3.1.9), encoded by IB49_06610. Included by getKEGGModelForOrganism (using HMMs)
- D-Fructose 6-phosphate + 0.100028 prot_AKU26182.1 → D-Glucose 6-phosphate in the cytosol. D-glucose-6-phosphate aldose-ketose-isomerase (reversible) (EC 5.3.1.9), encoded by IB49_06610. Included by getKEGGModelForOrganism (using HMMs)
- D-Glucose 6-phosphate + 1.62094 prot_AKU25487.1 → D-Fructose 6-phosphate in the cytosol. D-glucose-6-phosphate aldose-ketose-isomerase (EC 5.3.1.9), encoded by IB49_02190. Included by getKEGGModelForOrganism (using HMMs)
- D-Fructose 6-phosphate + 3.41142 prot_AKU25487.1 → D-Glucose 6-phosphate in the cytosol. D-glucose-6-phosphate aldose-ketose-isomerase (reversible) (EC 5.3.1.9), encoded by IB49_02190. Included by getKEGGModelForOrganism (using HMMs)
- H2O + 6-Phospho-beta-D-glucosyl-(1,4)-D-glucose + 0.698081 prot_AKU27437.1 → D-Glucose + D-Glucose 6-phosphate in the cytosol. 6-phospho-beta-D-glucosyl-(1->4)-D-glucose 6-phosphoglucohydrolase (EC 3.2.1.86), encoded by IB49_14730. Included by getKEGGModelForOrganism (using HMMs)
- H2O + 6-Phospho-beta-D-glucosyl-(1,4)-D-glucose + 0.479974 prot_AKU26487.1 → D-Glucose + D-Glucose 6-phosphate in the cytosol. 6-phospho-beta-D-glucosyl-(1->4)-D-glucose 6-phosphoglucohydrolase (EC 3.2.1.86), encoded by IB49_08530. Included by getKEGGModelForOrganism (using HMMs)
- H2O + Sucrose 6-phosphate + 0.560678 prot_AKU26686.1 → D-Glucose 6-phosphate + D-Fructose in the cytosol. Sucrose 6-phosphate fructohydrolase (EC 3.2.1.26), encoded by IB49_09760. Included by getKEGGModelForOrganism (using HMMs)
- Levanbiose + 0.484477 prot_AKU26686.1 → Levan in the cytosol. R11311 (EC 3.2.1.65), encoded by IB49_09760. Included by getKEGGModelForOrganism (using HMMs)
- Maltose + 0.00205702 prot_AKU27216.1 → alpha,alpha-Trehalose in the cytosol. Maltose alpha-D-glucosylmutase (EC 5.4.99.16), encoded by IB49_13340. Included by getKEGGModelForOrganism (using HMMs)
- alpha,alpha-Trehalose + 0.428238 prot_AKU27216.1 → Maltose in the cytosol. Maltose alpha-D-glucosylmutase (reversible) (EC 5.4.99.16), encoded by IB49_13340. Included by getKEGGModelForOrganism (using HMMs)
- H2O + Cyclomaltodextrin + 0.181142 prot_AKU27292.1 → Maltodextrin in the cytosol. Cyclomaltodextrin dextrin-hydrolase (decyclizing) (EC 3.2.1.54), encoded by IB49_13785. Included by getKEGGModelForOrganism (using HMMs)
- Maltodextrin + 1.43456 prot_AKU27292.1 → H2O + Cyclomaltodextrin in the cytosol. Cyclomaltodextrin dextrin-hydrolase (decyclizing) (reversible) (EC 3.2.1.54), encoded by IB49_13785. Included by getKEGGModelForOrganism (using HMMs)

Subsystem: Starch and sucrose metabolism